One subsystem of Mus musculus (SchroederLabWSU/ecMMU1868-TPS), a genome-scale metabolic model of Mus musculus: 32 reactions and 18 genes.

1. Ketohexokinase
   ATP + D-Tagatose → D-Tagatofuranose 6-Phosphate + ADP + H+  (cytoplasm)
   Genes: Khk

2. Fructose-Bisphosphate Aldolase
   D-Tagatofuranose 6-Phosphate → Dihydroxyacetone Phosphate + D-Glyceraldehyde  (cytoplasm)
   Genes: Aldoc

3. D-Tagatose 1-phosphate D-glyceraldehyde-3-phosphate-lyase (reversible)
   Dihydroxyacetone Phosphate + D-Glyceraldehyde → D-Tagatose 1-Phosphate  (cytoplasm)
   Genes: Aldob
   MetaNetX MNXR99463

4. D-Tagatose 1-phosphate D-glyceraldehyde-3-phosphate-lyase
   D-Tagatose 1-Phosphate → Dihydroxyacetone Phosphate + D-Glyceraldehyde  (cytoplasm)
   Genes: Aldob
   MetaNetX MNXR99463

5. Fructose-Bisphosphate Aldolase (reversible)
   Dihydroxyacetone Phosphate + D-Glyceraldehyde → D-Tagatofuranose 6-Phosphate  (cytoplasm)
   Genes: Aldoc

6. Fructose-Bisphosphate Aldolase
   D-Tagatofuranose 6-Phosphate → Dihydroxyacetone Phosphate + D-Glyceraldehyde  (cytoplasm)
   Genes: Aldob

7. Fructose-Bisphosphate Aldolase (reversible)
   Dihydroxyacetone Phosphate + D-Glyceraldehyde → D-Tagatofuranose 6-Phosphate  (cytoplasm)
   Genes: Aldob

8. Fructose-Bisphosphate Aldolase
   D-Tagatofuranose 6-Phosphate → Dihydroxyacetone Phosphate + D-Glyceraldehyde  (cytoplasm)
   Genes: Aldoa

9. Fructose-Bisphosphate Aldolase (reversible)
   Dihydroxyacetone Phosphate + D-Glyceraldehyde → D-Tagatofuranose 6-Phosphate  (cytoplasm)
   Genes: Aldoa

10. Ketohexokinase (D-tagatose)
   ATP + D-Tagatose → ADP + H+ + D-Tagatose 1-Phosphate  (cytoplasm)
   Genes: Khk
   MetaNetX MNXR100938

11. Sucrose hydrolyzing enxyme  extracellular, EC 2.4.1.10, 2.4.1.4, 2.4.1.9, 3.2.1.10, 3.2.1.20, 3.2.1.26, 3.2.1.48
   H2O + Sucrose → D-Fructose + D-Glucose  (extracellular)
   Genes: Sis
   KEGG R00801, R06087; MetaNetX MNXR104638

12. Sucrose hydrolyzing enxyme  extracellular, EC 2.4.1.10, 2.4.1.4, 2.4.1.9, 3.2.1.10, 3.2.1.20, 3.2.1.26, 3.2.1.48
   H2O + Sucrose → D-Fructose + D-Glucose  (extracellular)
   Genes: Mgam
   KEGG R00801, R06087; MetaNetX MNXR104638

13. UDPgalactose:D-glucose 4-beta-D-galactosyltransferase, Golgi apparatus, EC 2.4.1.22
   D-Glucose + Uridine-5'-Diphosphate-D-Galactose → H+ + Lactose + Uridine Diphosphate  (Golgi)
   Genes: Lalba and B4galt1
   Rhea 12404, 12405; KEGG R00503, R06067; MetaNetX MNXR105080

14. UDPgalactose:D-glucose 4-beta-D-galactosyltransferase, Golgi apparatus, EC 2.4.1.22
   D-Glucose + Uridine-5'-Diphosphate-D-Galactose → H+ + Lactose + Uridine Diphosphate  (Golgi)
   Genes: B4galt2
   Rhea 12404, 12405; KEGG R00503, R06067; MetaNetX MNXR105080

15. Galactokinase, EC 2.7.1.6
   ATP + D-Galactose → ADP + (2R,3R,4S,5R,6R)-3,4,5-Trihydroxy-6-(Hydroxymethyl)Oxan-2-Yl Phosphate + H+  (cytoplasm)
   Genes: Galk1
   Rhea 13553, 13554; KEGG R01092; MetaNetX MNXR99985

16. Galactose 1 phosphate uridylyltransferase, EC 2.7.7.10, 2.7.7.64
   (2R,3R,4S,5R,6R)-3,4,5-Trihydroxy-6-(Hydroxymethyl)Oxan-2-Yl Phosphate + H+ + Uridine-5'-TrIphosphate → Diphosphate + Uridine-5'-Diphosphate-D-Galactose  (cytoplasm)
   Genes: Galt
   Rhea 14209, 14210; KEGG R00502; MetaNetX MNXR100014

17. Galactose 1 phosphate uridylyltransferase (reversible), EC 2.7.7.10, 2.7.7.64
   Diphosphate + Uridine-5'-Diphosphate-D-Galactose → (2R,3R,4S,5R,6R)-3,4,5-Trihydroxy-6-(Hydroxymethyl)Oxan-2-Yl Phosphate + H+ + Uridine-5'-TrIphosphate  (cytoplasm)
   Genes: Galt
   Rhea 14209, 14210; KEGG R00502; MetaNetX MNXR100014

18. UDPglucose--hexose-1-phosphate uridylyltransferase, EC 2.7.7.12
   (2R,3R,4S,5R,6R)-3,4,5-Trihydroxy-6-(Hydroxymethyl)Oxan-2-Yl Phosphate + Uridine-5'-Diphosphate-Glucose → D-Glucose 1-Phosphate + Uridine-5'-Diphosphate-D-Galactose  (cytoplasm)
   Genes: Galt
   Rhea 13989, 13990; KEGG R00955; MetaNetX MNXR143436

19. UTP-glucose-1-phosphate uridylyltransferase (irreversible), EC 2.7.7.64, 2.7.7.9
   D-Glucose 1-Phosphate + H+ + Uridine-5'-TrIphosphate → Diphosphate + Uridine-5'-Diphosphate-Glucose  (cytoplasm)
   Genes: Ugp2
   Rhea 19889, 19890; KEGG R00289; MetaNetX MNXR143121

20. UTP-glucose-1-phosphate uridylyltransferase (irreversible) (reversible), EC 2.7.7.64, 2.7.7.9
   Diphosphate + Uridine-5'-Diphosphate-Glucose → D-Glucose 1-Phosphate + H+ + Uridine-5'-TrIphosphate  (cytoplasm)
   Genes: Ugp2
   Rhea 19889, 19890; KEGG R00289; MetaNetX MNXR143121

21. UDPglucose--hexose-1-phosphate uridylyltransferase (reversible), EC 2.7.7.12
   D-Glucose 1-Phosphate + Uridine-5'-Diphosphate-D-Galactose → (2R,3R,4S,5R,6R)-3,4,5-Trihydroxy-6-(Hydroxymethyl)Oxan-2-Yl Phosphate + Uridine-5'-Diphosphate-Glucose  (cytoplasm)
   Genes: Galt
   Rhea 13989, 13990; KEGG R00955; MetaNetX MNXR143436

22. UDPglucose 4-epimerase, EC 5.1.3.2
   Uridine-5'-Diphosphate-Glucose → Uridine-5'-Diphosphate-D-Galactose  (cytoplasm)
   Genes: Gale
   Rhea 22168, 22169; KEGG R00291; MetaNetX MNXR143428

23. UDPglucose 4-epimerase (reversible), EC 5.1.3.2
   Uridine-5'-Diphosphate-D-Galactose → Uridine-5'-Diphosphate-Glucose  (cytoplasm)
   Genes: Gale
   Rhea 22168, 22169; KEGG R00291; MetaNetX MNXR143428

24. Galactokinase, EC 2.7.1.6
   ATP + D-Galactose → ADP + (2R,3R,4S,5R,6R)-3,4,5-Trihydroxy-6-(Hydroxymethyl)Oxan-2-Yl Phosphate + H+  (cytoplasm)
   Genes: Galk2
   Rhea 13553, 13554; KEGG R01092; MetaNetX MNXR99985

25. D-Galactose:NADP+ 1-oxidoreductase, EC 1.1.1.21
   D-Galactose + H+ + NADPH → Galactitol + NADP+  (cytoplasm)
   Genes: Akr1b1
   Rhea 37967, 37968; KEGG R01095; MetaNetX MNXR100003

26. D-Galactose:NADP+ 1-oxidoreductase (reversible), EC 1.1.1.21
   Galactitol + NADP+ → D-Galactose + H+ + NADPH  (cytoplasm)
   Genes: Akr1b1
   Rhea 37967, 37968; KEGG R01095; MetaNetX MNXR100003

27. D-Galactose:NADP+ 1-oxidoreductase, EC 1.1.1.21
   D-Galactose + H+ + NADPH → Galactitol + NADP+  (cytoplasm)
   Genes: Akr1a1
   Rhea 37967, 37968; KEGG R01095; MetaNetX MNXR100003

28. D-Galactose:NADP+ 1-oxidoreductase (reversible), EC 1.1.1.21
   Galactitol + NADP+ → D-Galactose + H+ + NADPH  (cytoplasm)
   Genes: Akr1a1
   Rhea 37967, 37968; KEGG R01095; MetaNetX MNXR100003

29. Lactose: (Acceptor) 3-Oxidoreductase
   Lactose + NAD+ → 3-Ketolactose + H+ + NADH  (extracellular)

30. Lactose: (Acceptor) 3-Oxidoreductase (reversible)
   3-Ketolactose + H+ + NADH → Lactose + NAD+  (extracellular)

31. B-galactosidase, extracellular, EC 3.2.1.108, 3.2.1.23
   H2O + Lactose → D-Galactose + D-Glucose  (extracellular)
   Genes: Lct
   Rhea 10076, 10077; KEGG R01100, R06114; MetaNetX MNXR101000

32. B-galactosidase, extracellular, EC 3.2.1.108, 3.2.1.23
   H2O + Lactose → D-Galactose + D-Glucose  (extracellular)
   Genes: Glb1
   Rhea 10076, 10077; KEGG R01100, R06114; MetaNetX MNXR101000

Genes: Aldob, Galk1, Galk2, Akr1b1, Akr1a1, Galt, Ugp2, Khk, Aldoc, Aldoa, Lct, Glb1, Sis, Mgam, Gale, Lalba, B4galt1, B4galt2

Subsystem: Galactose metabolism